Oscillatoria-nigro-viridis (paromita98/RECONSTRUCTION-OF-GENOME-SCALE-METABOLIC-MODEL): aerobic respiration I (cytochrome c)
Organism: an organism or community that the file does not name
10 reactions and 11 genes.

1. Ferrocytochrome-c:oxygen oxidoreductase, EC 1.9.3.1
   4 H+ + O2 + 4 Cytochrome c2+ → 2 H2O + 4 Cytochrome c3+  (cytosol)
   Genes: (NC_019729_1_1496171_1494540 or NC_019729_1_3083782_3085575) and NC_019729_1_3082705_3083574

2. quinone reductase, EC 1.6.5.2
   H+ + NADH + Menaquinone 7 → NAD + mql7  (cytosol)

3. NADH:ubiquinone oxidoreductase, EC 1.6.5.9
   H+ + NADH + Q → NAD + QH2  (cytosol)
   Genes: NC_019729_1_1164021_1166006 and (NC_019729_1_1166583_1168010 or NC_019729_1_2394053_2395201 or NC_019729_1_2846212_2847381 or NC_019729_1_6178869_6177652) and NC_019729_1_1679127_1680374 and NC_019729_1_1744823_1743912

4. fumarate reductase, EC 1.3.5.1
   Fumarate + Menaquinol 8 → Succinate + Menaquinone 8  (cytosol)

5. fumarate reductase complex (i.e. FRD, involved in anaerobic respiration, repressed in aerobic respiration), EC 1.3.5.1
   Succinate + Ubiquinone-8 → Fumarate + Ubiquinol-8  (cytosol)
   Genes: NC_019729_1_870793_869066

6. fumarate reductase, EC 1.3.5.1
   Fumarate + 2-Demethylmenaquinol 8 → Succinate + 2-Demethylmenaquinone 8  (cytosol)

7. Succinic dehydrogenase, EC 1.3.5.1
   Succinate + Ubiquinone-6 → Fumarate + Ubiquinol-6  (cytosol)
   Genes: NC_019729_1_870793_869066

8. succinate dehydrogenase (menaquinol 7:0 proton), EC 1.3.5.1
   Fumarate [cytosol] + mql7 [extracellular space] ⇌ Succinate [cytosol] + Menaquinone 7 [extracellular space]

9. succinate dehydrogenase (methylmenaquinol 7: 0proton), EC 1.3.5.1
   Fumarate [cytosol] + methymenaquinol 7 [extracellular space] → Succinate [cytosol] + methylmenaquinone 7 [extracellular space]

10. quinone reductase, EC 1.6.5.2
   H+ + NADH + 2-Demethylmenaquinone 8 → NAD + 2-Demethylmenaquinol 8  (cytosol)